One subsystem of AGORA2 Bacillus cereus HuA2 3, a genome-scale metabolic model of Bacillus cereus HuA2 3, version 2.01: 41 reactions and 49 genes.

reaction | equation | compartment | EC | gene rule | PMID
alcophosphamide:NAD+ oxidoreductase | Aldophosphamide + proton + Nicotinamide adenine dinucleotide - reduced <-> Alcophosphamide + Nicotinamide adenine dinucleotide | cytosol | - | IG5_RS15375 or WP_001215030.1 or IG5_RS17245 or WP_016091118.1 or WP_000645240.1 or IG5_RS25975 or WP_001158487.1 | -
benzene-1,4-dicarboxylate, NADH:oxygen oxidoreductase | 1,4-Benzenedicarboxylic acid + proton + Nicotinamide adenine dinucleotide - reduced + O2 -> (3S,4R)-3,4-Dihydroxycyclohexa-1,5-diene-1,4-dicarboxylate + Nicotinamide adenine dinucleotide | cytosol | - | WP_000947322.1 | -
2-carboxybenzaldehyde dehydrogenase | Water + Nicotinamide adenine dinucleotide + o-Formylbenzoic acid <-> 2 proton + Nicotinamide adenine dinucleotide - reduced + Phthalate | cytosol | - | IG5_RS16130 or WP_000414844.1 or WP_000039425.1 or IG5_RS23105 | -
Cyclohexylamine:oxygen oxidoreductase (deaminating) | Cyclohexylamine + Water + O2 -> Cyclohexanone + Hydrogen peroxide + Ammonium | cytosol | - | WP_001138523.1 or IG5_RS26275 | -
cyclohexane-1,2-dione acylhydrolase (decyclizing) | 6-Oxohexanoate + proton <-> Cyclohexan-1,2-dione + Water | cytosol | - | IG5_RS03935 or WP_000674026.1 | -
Acetyl-CoA:chloramphenicol O3-acetyltransferase | Acetyl-CoA + Chloramphenicol <-> Chloramphenicol 3-acetate + Coenzyme A | cytosol | - | WP_001167598.1 or IG5_RS27765 | -
cis-3-Chloro-2-propene-1-ol:NAD+ oxidoreductase | cis-3-Chloro-2-propene-1-ol + Nicotinamide adenine dinucleotide <-> cis-3-Chloroallyl aldehyde + proton + Nicotinamide adenine dinucleotide - reduced | cytosol | - | IG5_RS15375 or WP_001215030.1 or IG5_RS17245 or WP_000645240.1 or WP_016091118.1 or IG5_RS25975 or WP_001158487.1 | -
Cyromazine hydrolase | Cyclopropylmelamine + Water + proton <-> N-Cyclopropylammeline + Ammonium | cytosol | - | IG5_RS25760 | -
N-Cyclopropylammeline Hydrolase | N-Cyclopropylammeline + Water + proton <-> N-Cyclopropylammelide + Ammonium | cytosol | - | IG5_RS25760 | -
N-Cyclopropylammelide Hydrolase | N-Cyclopropylammelide + Water + proton <-> Cyanuric acid + Cyclopropylamine | cytosol | - | IG5_RS25760 | -
Cephalosporin-C acetylhdrolase | Cephalosporin C + Water <-> Acetate + Deacetylcephalosporin C + proton | cytosol | - | WP_000758854.1 | -
Malonyl-CoA:3,4-dichloroaniline N-malonyltransferase | 3,4-Dichloroaniline + Malonyl-CoA <-> N-(3,4-Dichlorophenyl)-malonamate + Coenzyme A | cytosol | - | IG5_RS21155 | -
Dichloromethane chloride-lyase (chloride-hydrolysing) | Dichloromethane + Water <-> 2 Hydrochloric Acid + formaldehyde | cytosol | - | IG5_RS10275 | -
formaldehyde:NAD+ oxidoreductase (mycothiol-formylating) | formaldehyde + Mycothiol + Nicotinamide adenine dinucleotide <-> proton + Nicotinamide adenine dinucleotide - reduced + S-Formylmycothiol | cytosol | - | IG5_RS23105 or IG5_RS16130 or WP_000414844.1 or WP_000039425.1 | -
5,6-dihydro-5-fluorouracil amidohydrolase | 5,6-Dihydro-5-fluorouracil + Water <-> alpha-Fluoro-beta-ureidopropionic acid + proton | cytosol | - | IG5_RS15235 or IG5_RS17575 or IG5_RS20920 | -
5-deoxy-5-fluorocytidine aminohydrolase | 5-Deoxy-5-fluorocytidine + Water + proton <-> 5-Deoxy-5-fluorouridine + Ammonium | cytosol | - | IG5_RS25040 | -
S-adenosyl-L-methionine:erythromycin-D 3-O-methyltransferase | S-Adenosyl-L-homocysteine + Erythromycin B + proton <-> S-Adenosyl-L-methionine + Erythromycin D | cytosol | - | IG5_RS10325 or WP_000428841.1 | -
S-adenosyl-L-methionine:erythromycin-C 3-O-methyltransferase | S-Adenosyl-L-homocysteine + Erythromycin A + proton <-> S-Adenosyl-L-methionine + Erythromycin C | cytosol | - | IG5_RS10325 or WP_000428841.1 | -
ATP:5-fluorodeoxyuridine 5-phosphotransferase | 5-Fluorodeoxyuridine + ATP <-> 5-Fluorodeoxyuridine monophosphate + ADP | cytosol | - | WP_000380522.1 | -
5-fluorouridine monophosphate:diphosphate phospho-alpha-D-ribosyl-transferase | 5-Fluorouracil + proton + 5-Phospho-alpha-D-ribose 1-diphosphate <-> 5-Fluorouridine monophosphate + Diphosphate | cytosol | - | IG5_RS04215 or WP_000879031.1 | -
ATP:guanidinoethyyl-methyl-phosphate phosphotransferase | ATP + Guanidinoethyl methyl phosphate <-> ADP + proton + N-Phosphoguanidinoethyl methyl phosphate | cytosol | - | IG5_RS24095 | -
2-hydroxybiphenyl-2-sulfinate sulfohydrolase | Water + 2-(2-Hydroxyphenyl)benzenesulfinate <-> 2-Hydroxybiphenyl + proton + Sulfite | cytosol | - | WP_001044719.1 or IG5_RS24200 or WP_000415210.1 | -
Trichloroethanol:NAD+ Oxidoreductase | Chloral Hydrate + proton + Nicotinamide adenine dinucleotide - reduced -> Trichloroethanol + Water + Nicotinamide adenine dinucleotide | cytosol | 1.1.1.1 | WP_001158487.1 or WP_000645240.1 or WP_016091118.1 or IG5_RS25975 or IG5_RS17245 or WP_001215030.1 or IG5_RS15375 | -
4-Hydroxymethylsalicylaldehyde: NAD+ Oxidoreductase | 2-Hydroxy-4-hydroxymethyl-benzaldehyde + Water + Nicotinamide adenine dinucleotide <-> 4-Hydroxymethylsalicylate + 2 proton + Nicotinamide adenine dinucleotide - reduced | cytosol | - | WP_000039425.1 or IG5_RS16130 or WP_000414844.1 or IG5_RS23105 | -
1-Hydroxy-2-naphthaldehyde: NAD+ Oxidoreductase | 1-Hydroxy-2-naphthaldehyde + Water + Nicotinamide adenine dinucleotide <-> 1-Hydroxy-2-naphthoate + 2 proton + Nicotinamide adenine dinucleotide - reduced | cytosol | - | WP_000039425.1 or WP_000414844.1 or IG5_RS16130 or IG5_RS23105 | -
4-hydroxy-5-phenyltetrahydro-1,3-oxazin-2-one:NAD+ oxidoreductase | 4-Hydroxy-5-phenyltetrahydro-1,3-oxazin-2-one + Nicotinamide adenine dinucleotide <-> 5-Phenyl-1,3-oxazinane-2,4-dione + proton + Nicotinamide adenine dinucleotide - reduced | cytosol | - | WP_001158487.1 or IG5_RS17245 or WP_000645240.1 or WP_016091118.1 or IG5_RS25975 or WP_001215030.1 or IG5_RS15375 | -
Isopenicillin N epimerase?è | Isopenicillin N <-> Penicillin N | cytosol | - | WP_000868664.1 or WP_001025531.1 | -
ATP:5-methyldeoxycytidine-5-phosphate phosphotransferase | ATP + Deoxy-5-methylcytidylate <-> 5-Methyldeoxycytidine diphosphate + ADP | cytosol | - | WP_000042662.1 or WP_001248057.1 | -
3-Methylsalicylaldehyde: NAD+ Oxidoreductase | Water + 2-Hydroxy-3-methylbenzaldehyde + Nicotinamide adenine dinucleotide <-> 3-Methylsalicylate + 2 proton + Nicotinamide adenine dinucleotide - reduced | cytosol | - | WP_000039425.1 or WP_000414844.1 or IG5_RS16130 or IG5_RS23105 | -
6-mercaptopurin:oxygen oxidoreductase | Thiopurine + 2 Water + 2 O2 -> 6-Thiourate + 2 Hydrogen peroxide | cytosol | - | WP_000941742.1 | -
1-Naphthaldehyde: NAD+ Oxidoreductase | 1-Naphthaldehyde + Water + Nicotinamide adenine dinucleotide <-> alpha-Naphthoic acid + 2 proton + Nicotinamide adenine dinucleotide - reduced | cytosol | - | IG5_RS23105 or WP_000039425.1 or WP_000414844.1 or IG5_RS16130 | -
2-Naphthaldehyde: NAD+ Oxidoreductase | 2-Naphthaldehyde + Water + Nicotinamide adenine dinucleotide <-> beta-Naphthoic acid + 2 proton + Nicotinamide adenine dinucleotide - reduced | cytosol | - | WP_000039425.1 or WP_000414844.1 or IG5_RS16130 or IG5_RS23105 | -
Penicillin hydrolase | Water + Penicillin <-> proton + Penicilloic acid | cytosol | - | IG5_RS20920 or IG5_RS17575 or IG5_RS15235 | -
Penicillin G Hydrolase | Water + Penicillin G -> Benzylpenicilloic acid + proton | cytosol | - | IG5_RS20920 or IG5_RS17575 or IG5_RS15235 | -
Paraoxon Hydrolase | Water + Paraoxon <-> 4-nitrophenolate + Diethylphosphoric acid + proton | cytosol | - | WP_000687390.1 or IG5_RS10905 | -
Parathion Hydrolase | Water + Parathion <-> 4-nitrophenolate + Diethylthiophosphoric acid + proton | cytosol | - | WP_000687390.1 or IG5_RS10905 | -
2-phenyl-1,3-propanediol monocarbamate:NAD+ oxidoreductase | 2-Phenyl-1,3-propanediol monocarbamate + Nicotinamide adenine dinucleotide <-> 3-Carbamoyl-2-phenylpropionaldehyde + proton + Nicotinamide adenine dinucleotide - reduced | cytosol | - | WP_001215030.1 or IG5_RS15375 or WP_001158487.1 or WP_000645240.1 or WP_016091118.1 or IG5_RS25975 or IG5_RS17245 | -
ATP:streptomycin 6-phosphotransferase | ATP + Streptomycin <-> ADP + Streptomycin 6-phosphate | cytosol | - | IG5_RS02830 or IG5_RS02835 | -
trans-3-Chloro-2-propene-1-ol:NAD+ oxidoreductase | Nicotinamide adenine dinucleotide + trans-3-Chloro-2-propene-1-ol <-> proton + Nicotinamide adenine dinucleotide - reduced + trans-3-Chloroallyl aldehyde | cytosol | - | IG5_RS15375 or WP_001215030.1 or IG5_RS17245 or WP_016091118.1 or WP_000645240.1 or IG5_RS25975 or WP_001158487.1 | -
6-thioinosine 5-monophosphate:NAD+ oxidoreductase | 6-Thioinosine 5-monophosphate + Water + Nicotinamide adenine dinucleotide <-> 6-Thioxanthine 5-monophosphate + proton + Nicotinamide adenine dinucleotide - reduced | cytosol | - | WP_016090718.1 | -
ATP:viomycin O-phosphotransferase | ATP + Viomycin <-> ADP + proton + O-Phosphoviomycin | cytosol | - | IG5_RS25640 or WP_000085758.1 or WP_000715513.1 or WP_000977668.1 | -

Genes: IG5_RS15375, WP_001215030.1, IG5_RS17245, WP_016091118.1, WP_000645240.1, IG5_RS25975, WP_001158487.1, WP_000947322.1, IG5_RS16130, WP_000414844.1, WP_000039425.1, IG5_RS23105, WP_001138523.1, IG5_RS26275, IG5_RS03935, WP_000674026.1, WP_001167598.1, IG5_RS27765, IG5_RS25760, WP_000758854.1, IG5_RS21155, IG5_RS10275, IG5_RS15235, IG5_RS17575, IG5_RS20920, IG5_RS25040, IG5_RS10325, WP_000428841.1, WP_000380522.1, IG5_RS04215, WP_000879031.1, IG5_RS24095, WP_001044719.1, IG5_RS24200, WP_000415210.1, WP_000868664.1, WP_001025531.1, WP_000042662.1, WP_001248057.1, WP_000941742.1, WP_000687390.1, IG5_RS10905, IG5_RS02830, IG5_RS02835, WP_016090718.1, IG5_RS25640, WP_000085758.1, WP_000715513.1, WP_000977668.1

Subsystem: Xenobiotics metabolism